1496.2355.PATRIC.KEGGprot.bhi (csbl/cdifficile_diet_interactions): Terpenoid backbone biosynthesis
Organism: an organism or community that the file does not name
17 reactions and 14 genes.
The model file names no subsystems; reactions are grouped by the subsystem or pathway that their identifiers have in BiGG, VMH, KEGG or MetaCyc, so a group may be only a fragment of its pathway.
The model names genes by KEGG entries, such as psim:KR76_10670. These are probably homologs, not this organism's own genes.

reaction | equation | compartment | EC | gene rule | PMID
rxn19646_c: 1-Deoxy-D-xylulose-5-phosphate isomeroreductase | 2-C-methyl-D-erythritol4-phosphate + NADP <=> NADPH + H+ + 1-deoxy-D-xylulose5-phosphate | cytosol | 1.1.1.267 | psim:KR76_10670 or cdf:CD630_21300 | -
rxn27525_c: Cdp-Me Kinase | 4--cytidine5-diphospho-2-C-methyl-D-erythritol + ATP <=> 2-phospho-4--cytidine5-diphospho-2-C-methyl-D-erythritol + ADP + H+ | cytosol | 2.7.1.148 | cdf:CD630_35660 | -
rxn28646_c: 2-C-methyl-D-erythritol 2,4-cyclodiphosphate synthase | 2-C-methyl-D-erythritol2-4-cyclodiphosphate + CMP => 2-phospho-4--cytidine5-diphospho-2-C-methyl-D-erythritol | cytosol | 4.6.1.12 | cdf:CD630_00480 | -
rxn32619_c: (E)-4-hydroxy-3-methylbut-2-en-1-yl-diphosphate:oxidized ferredoxin | 2 H+ + 2-C-methyl-D-erythritol2-4-cyclodiphosphate + 2 Reducedferredoxin <=> H2O + 1-Hydroxy-2-methyl-2-butenyl 4-diphosphate + 2 Oxidizedferredoxin | cytosol | 1.17.7.1 | cdf:CD630_21280 | -
rxn26481_c: (E)-4-hydroxy-3-methylbut-2-en-1-yl diphosphate reductase | 1-Hydroxy-2-methyl-2-butenyl 4-diphosphate + NADH + H+ => DMAPP + H2O + NAD | cytosol | 1.17.1.2 | sth:STH1670 or tfr:BR63_04245 or cdf:CD630_18180 | -
rxn38135_c: (2E,6E)-farnesyl diphosphate synthetase | Isopentenyldiphosphate + DMAPP => PPi + H+ + Geranyldiphosphate | cytosol | 2.5.1.1 | cdf:CD630_12050 | -
rxn38104_c: (2E,6E)-farnesyl diphosphate synthase | Geranyldiphosphate + Isopentenyldiphosphate => PPi + H+ + Farnesyldiphosphate | cytosol | 2.5.1.10 | cdf:CD630_12050 | -
rxn29019_c: Heppp Synthase | Farnesyldiphosphate + 4 Isopentenyldiphosphate => all-trans-Heptaprenyl diphosphate + 4 PPi + 4 H+ | cytosol | 2.5.1.30 | cdf:CD630_32720 or sth:STH903 | -
rxn38099_c: Trans,Trans-Farnesyl-Diphosphate:Isopentenyl-Diphosphate Farnesyltranstransferase | Isopentenyldiphosphate + Farnesyldiphosphate => Geranylgeranyl diphosphate + PPi + H+ | cytosol | 2.5.1.29 | cdf:CD630_12050 | -
rxn09345_c: Undecaprenyl diphosphate synthase | 8 Isopentenyldiphosphate + Farnesyldiphosphate => 8 PPi + 8 H+ + Bactoprenyl diphosphate | cytosol | 2.5.1.31 | - | -
rxn19936_c: Isopentenylpyrophosphate Isomerase | Isopentenyldiphosphate <=> DMAPP | cytosol | 5.3.3.2 | mcol:MCOLE_v1c04920 | -
rxn19956_c: (E)-4-hydroxy-3-methylbut-2-en-1-yl diphosphate reductase | NADPH + H+ + 1-Hydroxy-2-methyl-2-butenyl 4-diphosphate => H2O + NADP + Isopentenyldiphosphate | cytosol | 1.17.1.2 | sth:STH1670 or tfr:BR63_04245 or cdf:CD630_18180 | -
rxn32376_c: Di-Trans,Poly-Cis-Decaprenyl-Diphosphate:Isopentenyl-Diphosphate | 7 Isopentenyldiphosphate + trans,trans,cis-Geranylgeranyl diphosphate => 7 PPi + 7 H+ + Bactoprenyl diphosphate | cytosol | 2.5.1.31 | cdf:CD630_27620 or cdf:CD630_21360 | -
rxn01607_c: ATP:(R)-mevalonate 5-phosphotransferase | Mevalonic acid + ATP <=> 5-phosphomevalonate + ADP + H+ | cytosol | 2.7.1.36 | - | -
rxn02322_c: ATP:(R)-5-phosphomevalonate phosphotransferase | 5-phosphomevalonate + ATP + H+ <=> ADP + 5-diphosphomevalonate | cytosol | 2.7.4.2 | - | -
rxn00829_c: Atp:(R)-5-Diphosphomevalonate Carboxy-Lyase (Adding Atp; Isopentenyl-Diphosphate-Forming) | 5-diphosphomevalonate + ATP => Isopentenyldiphosphate + ADP + Phosphate + CO2 | cytosol | 4.1.1.33 | - | -
rxn01500_c: (R)-Mevalonate:NAD+ oxidoreductase (CoA-acetylating) | Mevalonic acid + 2 NAD + CoA <=> 2 NADH + 2 H+ + HMG-CoA | cytosol | 1.1.1.88 | - | -

Genes: psim:KR76_10670, cdf:CD630_21300, cdf:CD630_27620, cdf:CD630_21360, cdf:CD630_35660, sth:STH1670, tfr:BR63_04245, cdf:CD630_18180, cdf:CD630_32720, sth:STH903, cdf:CD630_12050, mcol:MCOLE_v1c04920, cdf:CD630_00480, cdf:CD630_21280